AGORA2 Escherichia coli KTE179: Tetrahydrobiopterin metabolism
Organism: Escherichia coli KTE179
3 reactions and 2 genes.

- 6,7-dihydrobiopterin + H+ + NADH -> NAD+ + 5,6,7,8-tetrahydrobiopterin in the cytosol. 6, 7-Dihydropteridine Reductase (EC 1.5.1.34), encoded by WKW_RS21030.
- GTP + H2O -> 7,8-dihydroneopterin 3-triphosphate(4-) + Formate + H+ in the cytosol. GTP Cyclohydrolase I (EC 3.5.4.16), encoded by 1169403.3.2297_1.peg.
- 6,7-dihydrobiopterin + H+ + NADPH -> NADP+ + 5,6,7,8-tetrahydrobiopterin in the cytosol. NADPH:6, 7-Dihydropteridine Oxidoreductase Ec:1.5.1.34, encoded by WKW_RS21030.